Organism: Homo sapiens
Category: Metabolic

Description
A triglyceride (TG, triacylglycerol, TAG, or triacylglyceride) is an ester derived from glycerol and three fatty acids. Triglycerides are the main constituents of body fat in humans and other animals, as well as vegetable fat. They are also present in the blood to enable the bidirectional transference of adipose fat and blood glucose from the liver, and are a major component of human skin oils. (Wikipedia) De novo biosynthesis of triglycerides is also known as the phosphatidic acid pathway, and it is mainly associated with the liver and adipose tissue. All membrane-localized enzymes are coloured dark green in the image. First, dihydroxyacetone phosphate (or glycerone phosphate) from glycolysis is used by the cytosolic enzyme glycerol-3-phosphate dehydrogenase [NAD(+)] to synthesize sn-glycerol 3-phosphate. Second, the mitochondrial outer membrane enzyme glycerol-3-phosphate acyltransferase esterifies an acyl-group to the sn-1 position of sn-glycerol 3-phosphate to form 1-acyl-sn-glycerol 3-phosphate (lysophosphatidic acid or LPA). The next three steps are localized to the endoplasmic reticulum membrane. The enzyme 1-acyl-sn-glycerol-3-phosphate acyltransferase converts LPA into phosphatidic acid (1,2-diacyl-sn-glycerol 3-phosphate) by esterifying an acyl-group to the sn-2 position of the glycerol backbone. Next, magnesium-dependent phosphatidate phosphatase catalyzes the conversion of phosphatidic acid into diacylglycerol. Last, the enzyme diacylglycerol O-acyltransferase synthesizes triacylglycerol from diacylglycerol and a fatty acyl-CoA.

Steps
1. NADH + Dihydroxyacetone phosphate + Hydrogen Ion => NAD + Glycerol 3-phosphate; catalysed by Glycerol-3-phosphate dehydrogenase [NAD(+)], cytoplasmic (GPD1)
2. Octanoyl-CoA + Glycerol 3-phosphate => Coenzyme A + LPA(8:0/0:0); catalysed by Glycerol-3-phosphate acyltransferase 1, mitochondrial (GPAM)
3. LPA(8:0/0:0) + Palmityl-CoA => Coenzyme A + PA(8:0/16:0); catalysed by 1-acyl-sn-glycerol-3-phosphate acyltransferase alpha (AGPAT1)
4. Water + PA(8:0/16:0) => DG(8:0/16:0/0:0) + Phosphate; catalysed by Phosphatidate phosphatase LPIN1 (LPIN1)
5. Heptadecanoyl-CoA + DG(8:0/16:0/0:0) => Coenzyme A + TG(8:0/16:0/17:0); catalysed by Diacylglycerol O-acyltransferase 1 (DGAT1)

Linked pathways
Glycolysis via Dihydroxyacetone phosphate

Proteins
Glycerol-3-phosphate acyltransferase 1, mitochondrial (GPAM, Q9HCL2); Glycerol-3-phosphate dehydrogenase [NAD(+)], cytoplasmic (GPD1, P21695); 1-acyl-sn-glycerol-3-phosphate acyltransferase alpha (AGPAT1, Q99943); Diacylglycerol O-acyltransferase 1 (DGAT1, O75907); Phosphatidate phosphatase LPIN1 (LPIN1, Q14693)

Metabolites
Coenzyme A; DG(8:0/16:0/0:0); Dihydroxyacetone phosphate; Glycerol 3-phosphate; Heptadecanoyl-CoA; Hydrogen Ion; LPA(8:0/0:0); NAD; NADH; Octanoyl-CoA; PA(8:0/16:0); Palmityl-CoA; Phosphate; TG(8:0/16:0/17:0); Water

References
PMID 18238778, PMID 21873652, PMID 16214399, PMID 8944226, PMID 24549054, PMID 7772607, PMID 14702039, PMID 17974005

Pathway: De Novo Triacylglycerol Biosynthesis TG(8:0/16:0/17:0) (SMP0026902, PW027777)